One subsystem of A_muciniphila_BAA835 (cumbof/muODE), a genome-scale metabolic model of an organism or community that the file does not name: 5 reactions and 2 genes.

1. D-glucose-6-phosphate aldose-ketose-isomerase, EC 5.3.1.9
   D-glucose-6-phosphate <=> D-fructose-6-phosphate  (cytosol)
   Genes: NC_010655_1_1985

2. beta-D-Glucose 6-phosphate ketol-isomerase, EC 5.3.1.9
   beta-D-Glucose 6-phosphate <=> D-fructose-6-phosphate  (cytosol)
   Genes: NC_010655_1_1985

3. D-Mannose 6-phosphate 1,6-phosphomutase, EC 5.4.2.8
   D-mannose-6-phosphate <=> D-Mannose1-phosphate  (cytosol)
   Genes: NC_010655_1_156

4. alpha-D-Glucose 6-phosphate ketol-isomerase, EC 5.3.1.9
   D-glucose-6-phosphate <=> beta-D-Glucose 6-phosphate  (cytosol)
   Genes: NC_010655_1_1985

5. alpha-D-Glucose 6-phosphate ketol-isomerase, EC 5.3.1.9
   6-O-phosphonato-alpha-D-glucopyranose <=> 6-O-phosphonato-beta-D-fructofuranose  (cytosol)
   Genes: NC_010655_1_1985

Subsystem: GDP-mannose biosynthesis